Cardiolipin Biosynthesis CL(17:0/16:0/17:0/16:0) (SMP0672603)

Organism: Escherichia coli K-12
Category: Metabolite Pathway / Metabolic

Summary
Phospholipids are membrane components in E. coli. The major phospholipids of E. coli are phosphatidylethanolamine, phosphatidylglycerol, and cardiolipin. All phospholipids contain sn-glycerol-3-phosphate esterified with fatty acids at the sn-1 and sn-2 positions. The reaction starts from a glycerone phosphate (dihydroxyacetone phosphate) produced in glycolysis. The glycerone phosphate is transformed into an sn-glycerol 3-phosphate (glycerol 3 phosphate) by NADPH-driven glycerol-3-phosphate dehydrogenase. sn-Glycerol 3-phosphate is transformed to a 1-acyl-sn-glycerol 3-phosphate (lysophosphatidic acid). This can be achieved by an sn-glycerol-3-phosphate acyltransferase that interacts either with a long-chain acyl-CoA or with an acyl-[acp]. The 1-acyl-sn-glycerol 3-phosphate is transformed into a 1,2-diacyl-sn-glycerol 3-phosphate (phosphatidic acid) through a 1-acylglycerol-3-phosphate O-acyltransferase. This compound is then converted into a CPD-diacylglycerol through a CTP phosphatidate cytididyltransferase. CPD-diacylglycerol can be transformed either into an L-1-phosphatidylserine or an L-1-phosphatidylglycerol-phosphate through a phosphatidylserine synthase or a phosphatidylglycerophosphate synthase, respectively. The L-1-phosphatidylserine transforms into L-1-phosphatidylethanolamine through a phosphatidylserine decarboxylase. On the other hand, L-1-phosphatidylglycerol-phosphate gets transformed into an L-1-phosphatidyl-glycerol through a phosphatidylglycerophosphatase. These 2 products combine to produce a cardiolipin and an ethanolamine. The L-1 phosphatidyl-glycerol can also interact with cardiolipin synthase resulting in a glycerol and a cardiolipin.

References
PMID 8041620, PMID 9278503, PMID 16738553, PMID 10074094, PMID 6251087, PMID 6997313, PMID 1557036, PMID 2995358, PMID 2002065, PMID 9205837, PMID 3042771, PMID 7610040, PMID 3003065, PMID 8195097, PMID 9097040, PMID 2846511, PMID 8940025